Cardiolipin Biosynthesis CL(a-15:0/16:0/i-17:0/i-21:0) (SMP0235072)

Organism: Homo sapiens
Category: Metabolite Pathway / Metabolic

Reactions among these elements:
1. Dihydroxyacetone phosphate + NADH => Glycerol 3-phosphate + NAD; enzyme: Glycerol-3-phosphate dehydrogenase [NAD(+)], cytoplasmic (GPD1)

Proteins:
Glycerol-3-phosphate dehydrogenase [NAD(+)], cytoplasmic (GPD1, P21695); 1-Acyl-sn-glycerol-3-phosphate acyltransferase epsilon (AGPAT5, Q9NUQ2); Phosphatidate cytidylyltransferase 2 (CDS2, O95674); CDP-diacylglycerol--glycerol-3-phosphate 3-phosphatidyltransferase, mitochondrial (PGS1, Q32NB8); Phosphatidylglycerophosphatase and protein-tyrosine phosphatase 1 (PTPMT1, Q8WUK0); Cardiolipin synthase (CRLS1, Q9UJA2); Glycerol-3-phosphate acyltransferase

Genes in the diagram:
GPAM

Metabolites:
Anteisopentadecanoyl-CoA; CDP-DG(i-17:0/i-21:0); Coenzyme A; Cytidine monophosphate; Cytidine triphosphate; Dihydroxyacetone phosphate; Glycerol 3-phosphate; Hydrogen Ion; NAD; NADH; PG(16:0/16:0); Phosphate; Pyrophosphate; Water

Description:
Cardiolipin (CL) is an important component of the inner mitochondrial membrane where it constitutes about 20% of the total lipid composition. It is essential for the optimal function of numerous enzymes that are involved in mitochondrial energy metabolism (Wikipedia). Cardiolipin biosynthesis occurs mainly in the mitochondria, but there also exists an alternative synthesis route for CDP-diacylglycerol that takes place in the endoplasmic reticulum. This second route may supplement this pathway. All membrane-localized enzymes are coloured dark green in the image. First, dihydroxyacetone phosphate (or glycerone phosphate) from glycolysis is used by the cytosolic enzyme glycerol-3-phosphate dehydrogenase [NAD(+)] to synthesize sn-glycerol 3-phosphate. Second, the mitochondrial outer membrane enzyme glycerol-3-phosphate acyltransferase esterifies an acyl-group to the sn-1 position of sn-glycerol 3-phosphate to form 1-acyl-sn-glycerol 3-phosphate (lysophosphatidic acid or LPA). Third, the enzyme 1-acyl-sn-glycerol-3-phosphate acyltransferase converts LPA into phosphatidic acid (PA or 1,2-diacyl-sn-glycerol 3-phosphate) by esterifying an acyl-group to the sn-2 position of the glycerol backbone. PA is then transferred to the inner mitochondrial membrane to continue cardiolipin synthesis. Fourth, magnesium-dependent phosphatidate cytidylyltransferase catalyzes the conversion of PA into CDP-diacylglycerol. Fifth, CDP-diacylglycerol--glycerol-3-phosphate 3-phosphatidyltransferase synthesizes phosphatidylglycerophosphate (PGP). Sixth, phosphatidylglycerophosphatase and protein-tyrosine phosphatase dephosphorylates PGP to form phosphatidylglycerol (PG). Last, cardiolipin synthase catalyzes the synthesis of cardiolipin by transferring a phosphatidyl group from a second CDP-diacylglycerol to PG. It requires a divalent metal cation cofactor.

References:
PMID 16678169, PMID 21173190, PMID 22409430, PMID 16460752, PMID 24549054, PMID 7772607, PMID 14702039, PMID 17974005